Cardiolipin Biosynthesis CL(i-13:0/i-16:0/18:2(9Z,11Z)/a-13:0) (SMP0058188, PW059113)

Organism: Homo sapiens
Category: Metabolite Pathway / Disease

Summary:
Cardiolipin (CL) is an important component of the inner mitochondrial membrane where it constitutes about 20% of the total lipid composition. It is essential for the optimal function of numerous enzymes that are involved in mitochondrial energy metabolism. (Wikipedia) Cardiolipin biosynthesis occurs mainly in the mitochondria, but there also exists an alternative synthesis route for CDP-diacylglycerol that takes place in the endoplasmic reticulum. This second route may supplement this pathway. All membrane-localized enzymes are coloured dark green in the image. First, dihydroxyacetone phosphate (or glycerone phosphate) from glycolysis is used by the cytosolic enzyme glycerol-3-phosphate dehydrogenase [NAD(+)] to synthesize sn-glycerol 3-phosphate. Second, the mitochondrial outer membrane enzyme glycerol-3-phosphate acyltransferase esterifies an acyl-group to the sn-1 position of sn-glycerol 3-phosphate to form 1-acyl-sn-glycerol 3-phosphate (lysophosphatidic acid or LPA). Third, the enzyme 1-acyl-sn-glycerol-3-phosphate acyltransferase converts LPA into phosphatidic acid (PA or 1,2-diacyl-sn-glycerol 3-phosphate) by esterifying an acyl-group to the sn-2 position of the glycerol backbone. PA is then transferred to the inner mitochondrial membrane to continue cardiolipin synthesis. Fourth, magnesium-dependent phosphatidate cytidylyltransferase catalyzes the conversion of PA into CDP-diacylglycerol. Fifth, CDP-diacylglycerol--glycerol-3-phosphate 3-phosphatidyltransferase synthesizes phosphatidylglycerophosphate (PGP). Sixth, phosphatidylglycerophosphatase and protein-tyrosine phosphatase dephosphorylates PGP to form phosphatidylglycerol (PG). Last, cardiolipin synthase catalyzes the synthesis of cardiolipin by transferring a phosphatidyl group from a second CDP-diacylglycerol to PG. It requires a divalent metal cation cofactor. Newly synthesized cardiolipins undergo remodeling, a process carried out by the enzyme tafazzin. A mutated tafazzin gene disrupts this post-synthetic remodeling and causes Barth syndrome (BTHS), an X-linked human disease (PMID: 16973164). BTHS patients seem to lack acyl specificity and consequently, many potential cardiolipin species can exist (PMID: 16226238).

Steps:
1. NADH + Dihydroxyacetone phosphate + Hydrogen Ion => NAD + Glycerol 3-phosphate; catalysed by Glycerol-3-phosphate dehydrogenase [NAD(+)], cytoplasmic (GPD1)
2. Isotridecanoyl-CoA + Glycerol 3-phosphate => Coenzyme A + LPA(i-13:0/0:0); catalysed by Glycerol-3-phosphate acyltransferase 1, mitochondrial (GPAM)
3. LPA(i-13:0/0:0) + Isohexadecanoyl-CoA => Coenzyme A + PA(i-13:0/i-16:0); catalysed by 1-acyl-sn-glycerol-3-phosphate acyltransferase epsilon (AGPAT5)
4. PA(i-13:0/i-16:0) + Cytidine triphosphate => CDP-DG(i-13:0/i-16:0) + Pyrophosphate; catalysed by Phosphatidate cytidylyltransferase 2 (CDS2); EC 2.7.7.41
5. CDP-DG(i-13:0/i-16:0) + Glycerol 3-phosphate => Cytidine monophosphate + PGP(i-13:0/i-16:0); catalysed by CDP-diacylglycerol--glycerol-3-phosphate 3-phosphatidyltransferase, mitochondrial (PGS1); EC 2.7.8.5
6. Water + PGP(i-13:0/i-16:0) => PG(i-13:0/i-16:0) + Phosphate; catalysed by Phosphatidylglycerophosphatase and protein-tyrosine phosphatase 1 (PTPMT1)
7. PG(i-13:0/i-16:0) + CDP-DG(18:2(9Z,11Z)/a-13:0) => Cytidine monophosphate + CL(i-13:0/i-16:0/18:2(9Z,11Z)/a-13:0); catalysed by Cardiolipin synthase (CRLS1)

Linked pathways:
Glycolysis via Dihydroxyacetone phosphate

Proteins:
Phosphatidate cytidylyltransferase 2 (CDS2, O95674); Cardiolipin synthase (CRLS1, Q9UJA2); CDP-diacylglycerol--glycerol-3-phosphate 3-phosphatidyltransferase, mitochondrial (PGS1, Q32NB8); Glycerol-3-phosphate acyltransferase 1, mitochondrial (GPAM, Q9HCL2); Glycerol-3-phosphate dehydrogenase [NAD(+)], cytoplasmic (GPD1, P21695); Phosphatidylglycerophosphatase and protein-tyrosine phosphatase 1 (PTPMT1, Q8WUK0); 1-acyl-sn-glycerol-3-phosphate acyltransferase epsilon (AGPAT5, Q9NUQ2)

Metabolites:
CDP-DG(18:2(9Z,11Z)/a-13:0); CDP-DG(i-13:0/i-16:0); CL(i-13:0/i-16:0/18:2(9Z,11Z)/a-13:0); Coenzyme A; Cytidine monophosphate; Cytidine triphosphate; Dihydroxyacetone phosphate; Glycerol 3-phosphate; Hydrogen Ion; Isohexadecanoyl-CoA; Isotridecanoyl-CoA; LPA(i-13:0/0:0); NAD; NADH; PA(i-13:0/i-16:0); PG(i-13:0/i-16:0); PGP(i-13:0/i-16:0); Phosphate; Pyrophosphate; Water

References:
PMID 16678169, PMID 21173190, PMID 22409430, PMID 18238778, PMID 16460752, PMID 24549054, PMID 7772607, PMID 14702039, PMID 17974005